KBase model GCF_000009745.1: Glycerolipid metabolism
Organism: Vibrio vulnificus YJ016
4 reactions and 7 genes.
The model file names no subsystems; reactions are grouped by the subsystem or pathway that their identifiers have in BiGG, VMH, KEGG or MetaCyc, so a group may be only a fragment of its pathway.

reaction | equation | compartment | EC | gene rule | PMID
glycerol:NAD+ 2-oxidoreductase | NAD + Glycerol <=> NADH + H+ + Glycerone | cytosol | 1.1.1.6 | BJE04_RS01065 | -
ATP:glycerol 3-phosphotransferase | ATP + Glycerol <=> ADP + H+ + Glycerol-3-phosphate | cytosol | 2.7.1.30 | BJE04_RS12495 | -
Glycerol:NAD+ oxidoreductase | NAD + Glycerol <=> NADH + H+ + D-Glyceraldehyde | cytosol | 1.1.1.-, 1.1.1.1, 1.1.1.21 | BJE04_RS18295 and BJE04_RS05920 | -
D-Glyceraldehyde:NAD+ oxidoreductase | H2O + NAD + D-Glyceraldehyde => NADH + 2 H+ + Glycerate | cytosol | 1.2.1.3 | BJE04_RS07795 and BJE04_RS21945 and BJE04_RS18425 | -

Genes: BJE04_RS01065, BJE04_RS12495, BJE04_RS18295, BJE04_RS05920, BJE04_RS07795, BJE04_RS21945, BJE04_RS18425